Transport, golgi apparatus in Mus musculus
Subsystem of mouse brain-specific GEM (BaloniLab/iMiceBrain), a genome-scale metabolic model of Mus musculus. It holds 46 reactions and 10 genes.

1. 3'-Phosphoadenylyl sufate Golgi transport (PAPStg)
   3'-Phosphoadenylyl Sulfate [cytoplasm] <-> 3'-Phosphoadenylyl Sulfate [Golgi apparatus]
   Genes: Slc35b2

2. Sphingosine Intracellular Transport (SPHINGStg)
   Sphingosine [cytoplasm] <-> Sphingosine [Golgi apparatus]

3. HMR 7330 (HMR_7330)
   (GlcNAc)7 (Man)3 (Asn)1 [Golgi apparatus] -> (GlcNAc)7 (Man)3 (Asn)1 [extracellular]

4. Xyl-L-Ser (protein) transport from endoplasmic reticulum to Golgi apparatus (XSERtg)
   Xyl-L-Ser (Protein) [endoplasmic Reticulum] -> Xyl-L-Ser (Protein) [Golgi apparatus]

5. H2O transport, Golgi apparatus (H2Otg)
   H2O [cytoplasm] <-> H2O [Golgi apparatus]

6. GMP transport (Golgi) (GMPtg)
   Guanosine-5'-Monophosphate [cytoplasm] <-> Guanosine-5'-Monophosphate [Golgi apparatus]

7. Dihydroceramide Transport, Golgi Apparatus (DHCRMtg)
   Dihydroceramide [cytoplasm] -> Dihydroceramide [Golgi apparatus]

8. HMR 9667 (HMR_9667)
   ((N-Acetyl-D-Glucosaminyl)5-(Alpha-D-Mannosyl)2-Beta-D-Mannosyl-Diacetylchitobiosyl)-L-Asparagine (Protein) [Golgi apparatus] <-> ((N-Acetyl-D-Glucosaminyl)5-(Alpha-D-Mannosyl)2-Beta-D-Mannosyl-Diacetylchitobiosyl)-L-Asparagine (Protein) [cytoplasm]

9. Phytosphingosine Transport, from Golgi to Cytosol (Flippase?) (PHSPHINGStg)
   Phytosphingosine [Golgi apparatus] -> Phytosphingosine [cytoplasm]

10. Sphinganine Intracellular Transport (SPHGNtg)
   Sphinganine [cytoplasm] <-> Sphinganine [Golgi apparatus]

11. Glucose transport, Golgi apparatus (GLCtg)
   D-Glucose [cytoplasm] <-> D-Glucose [Golgi apparatus]
   Genes: Slc2a1

12. Fatty Acid Intracellular Transport (Rtotaltg)
   R Total [cytoplasm] <-> R Total [Golgi apparatus]

13. ADP/ATP Transporter, Golgi (ATPtg)
   ATP [cytoplasm] + ADP [Golgi apparatus] -> ADP [cytoplasm] + ATP [Golgi apparatus]

14. Choline phosphate intracellular transport (CHOLPtg)
   Choline Phosphate [cytoplasm] <-> Choline Phosphate [Golgi apparatus]

15. CMP-Sia Golgi transport via CMP antiport (CMPACNAtg)
   Cytidine-5'-Monophosphate-N-Acetyl-Beta-Neuraminate [cytoplasm] + Cytidine 5'-Monophosphate [Golgi apparatus] <-> Cytidine 5'-Monophosphate [cytoplasm] + Cytidine-5'-Monophosphate-N-Acetyl-Beta-Neuraminate [Golgi apparatus]
   Genes: Slc35a1

16. Acetate transport, Golgi apparatus (ACtg)
   Acetate [cytoplasm] <-> Acetate [Golgi apparatus]

17. Adenosine 3',5'-bisphosphate Golgi transport (PAPtg)
   Adenosine 3,5-Bismonophosphate [Golgi apparatus] -> Adenosine 3,5-Bismonophosphate [cytoplasm]

18. Phosphate transport, Golgi apparatus (PItg)
   Orthophosphate [Golgi apparatus] -> Orthophosphate [cytoplasm]

19. Phosphatidylcholine scramblase (PCHOL_HStg)
   Phosphatidylcholine [cytoplasm] <-> Phosphatidylcholine [Golgi apparatus]

20. Galgluside hs intracellular transport (GALGLUSIDEtg)
   Galactosyl Glucosyl Ceramide [cytoplasm] <-> Galactosyl Glucosyl Ceramide [Golgi apparatus]

21. Gq1b hs intracellular transport (GQ1Btg)
   Gq1B [cytoplasm] <-> Gq1B [Golgi apparatus]

22. Diacylglycerol Golgi Export (DAG_HStg)
   Diglyceride [Golgi apparatus] -> Diglyceride [cytoplasm]

23. Ser FSLASH Thrtg (Ser_Thrtg)
   Protein-Linked Serine Or Threonine Residue (O-Glycosylation Site) [Golgi apparatus] <-> Protein-Linked Serine Or Threonine Residue (O-Glycosylation Site) [lysosome]

24. HMR 8084 (HMR_8084)
   3,5-Cyclic Guanosine Monophosphate [cytoplasm] <-> 3,5-Cyclic Guanosine Monophosphate [Golgi apparatus]

25. Ceramide transport protein (CERT1gt)
   N-Acylsphingosine [cytoplasm] <-> N-Acylsphingosine [Golgi apparatus]
   Genes: Cert1

26. Phytoceramide Transport, Golgi Apparatus (PHCRMtg)
   Phytoceramide [cytoplasm] -> Phytoceramide [Golgi apparatus]

27. F1alpha transport (from golgi to lysosome) (F1Atg)
   F1Alpha [Golgi apparatus] <-> F1Alpha [lysosome]

28. HMR 9665 (HMR_9665)
   AMP [Golgi apparatus] <-> AMP [cytoplasm]

29. Proton transport, Golgi (Htg)
   H+ [Golgi apparatus] <-> H+ [cytoplasm]

30. Gt1a hs intracellular transport (GT1Atg)
   Gt1A [cytoplasm] <-> Gt1A [Golgi apparatus]

31. Transport of Gd1A (GD1Atg)
   N-Acetylneuraminosyl-D-Galactosyl-N-Acetyl-D-Galactosaminyl-(N-Acetylneuraminosyl)-D-Galactosyl-D-Glucosylceramide Dianion [Golgi apparatus] -> N-Acetylneuraminosyl-D-Galactosyl-N-Acetyl-D-Galactosaminyl-(N-Acetylneuraminosyl)-D-Galactosyl-D-Glucosylceramide Dianion [cytoplasm]

32. Choline intracellular transport (CHOLtg)
   Choline [Golgi apparatus] <-> Choline [cytoplasm]

33. Digalsgalside hs intracellular transport (DIGALSGALSIDEtg)
   Digalactosylceramidesulfate [cytoplasm] <-> Digalactosylceramidesulfate [Golgi apparatus]

34. Digalside hs intracellular transport (DIGALSIDEtg)
   Digalactosylceramide [cytoplasm] <-> Digalactosylceramide [Golgi apparatus]

35. HMR 8086 (HMR_8086)
   3,5-Cyclic Adenosine Monophosphate [cytoplasm] <-> 3,5-Cyclic Adenosine Monophosphate [Golgi apparatus]

36. Gd1c hs  intracellular transport (GD1Ctg)
   Gd1C [cytoplasm] <-> Gd1C [Golgi apparatus]

37. CO2 Golgi transport (CO2tg)
   CO2 [cytoplasm] <-> CO2 [Golgi apparatus]

38. Phosphatidate scramblase (PA_HStg)
   Phosphatidate [cytoplasm] <-> Phosphatidate [Golgi apparatus]

39. Sphingomyelin intracellular transport (SPHMYLNtg)
   Sphingomyelin [cytoplasm] <-> Sphingomyelin [Golgi apparatus]

40. UDP-GalNAc Golgi transport via CMP antiport (UGALNACtg)
   Uridine-5'-Diphosphate-N-Acetyl-D-Galactosamine [cytoplasm] + Uridine-5'-Monophosphate [Golgi apparatus] <-> Uridine-5'-Monophosphate [cytoplasm] + Uridine-5'-Diphosphate-N-Acetyl-D-Galactosamine [Golgi apparatus]
   Genes: Slc35a2

41. UDP-Gal Golgi transport via CMP antiport (UDPGALtg)
   Uridine-5'-Monophosphate [Golgi apparatus] + Uridine-5'-Diphosphate-D-Galactose [cytoplasm] <-> Uridine-5'-Monophosphate [cytoplasm] + Uridine-5'-Diphosphate-D-Galactose [Golgi apparatus]
   Genes: Slc35a2

42. UDPGlcA Golgi transport via UMP antiport (UDPGLCAtg)
   Uridine-5'-Monophosphate [cytoplasm] + Uridine-5'-Diphosphate-Glucuronate [Golgi apparatus] <-> Uridine-5'-Monophosphate [Golgi apparatus] + Uridine-5'-Diphosphate-Glucuronate [cytoplasm]

43. UDP-GlcNAc Golgi transport via CMP antiport (UGLCNACtg)
   Uridine-5'-Diphosphate-N-Acetyl-Alpha-D-Glucosamine [cytoplasm] + Uridine-5'-Monophosphate [Golgi apparatus] <-> Uridine-5'-Monophosphate [cytoplasm] + Uridine-5'-Diphosphate-N-Acetyl-Alpha-D-Glucosamine [Golgi apparatus]
   Genes: Slc35d2

44. UDP-Xyl Golgi transport via CMP antiport (UDPXYLtg)
   Uridine-5'-Monophosphate [Golgi apparatus] + Uridine-5'-Diphosphate-Alpha-D-Xylose [cytoplasm] <-> Uridine-5'-Monophosphate [cytoplasm] + Uridine-5'-Diphosphate-Alpha-D-Xylose [Golgi apparatus]
   Genes: Slc35b4

45. Cholesterol efflux (ATP depedent), golgi (CHSTEROLtg)
   H2O [cytoplasm] + ATP [cytoplasm] + Cholesterol [Golgi apparatus] -> H+ [cytoplasm] + ADP [cytoplasm] + Orthophosphate [cytoplasm] + Cholesterol [cytoplasm]
   Genes: Abca1

46. HMR 1916 (HMR_1916)
   Cholesterol [cytoplasm] <-> Cholesterol [Golgi apparatus]
   Genes: Hdlbp or Npc1